One subsystem of AGORA2 Enterococcus faecalis SF21520, a genome-scale metabolic model of Enterococcus faecalis SF21520, version 2.01: 64 reactions and 29 genes.

1. CDP-glycerol polyglycerophosphate glycerophosphotransferase
   N-Acetyl-beta-D-mannosaminyl-1,4-N-acetyl-D- glucosaminyldiphosphoundecaprenol + 45 CDPglycerol <=> 45 CMP + 45 proton + Prenol-45n teichoic acid  (cytosol)
   Genes: WQ3_RS10220 and WQ3_RS15725

2. D-alanine-polyphosphoribitol ligase
   45 D-alanine + 45 ATP + Prenol-45n teichoic acid => 45 AMP + 45 Water + 45 Diphosphate + Prenol-45n teichoic acid-alanine substituted  (cytosol)
   Genes: WQ3_RS16740 and WQ3_RS16725 and WQ3_RS16735 and WQ3_RS16730

3. Teichoic acid D-alanine substituted export
   Peptidoglycan polymer (n-1 subunits) + Prenol-45n teichoic acid-alanine substituted <=> glycerol teichoic acid (n=45), linked, D-ala substituted + Undecaprenyl phosphate  (cytosol)
   Genes: (WQ3_RS14495 or WQ3_RS15685) and (WQ3_RS14490 or WQ3_RS15690)

4. UDP-N-acetylglucosamine:undecaprenylphosphate N-acetylglucosamine -1-phosphate transferase, EC 2.7.8.33
   UDP-N-acetyl-alpha-D-glucosamine(2-) + Undecaprenyl phosphate => UMP + Undecaprenyl diphospho N-acetyl-glucosamine  (cytosol)
   Genes: WQ3_RS14555

5. Minor teichoic acid synthesis (n=30)
   Water + 30 UDP-N-acetyl-D-galactosamine(2-) + 30 UDPglucose <=> minor teichoic acid (acetylgalactosamine glucose phosphate, n=30) + 30 UDP + 30 UMP  (cytosol)

6. phospho-N-acetylmuramoyl-pentapeptide-transferase (gamma-glutamate), EC 2.7.8.13
   UDP-N-acetylmuramoyl-L-alanyl-gamma-D-glutamyl-L-lysyl-D-alanyl-D-alanine + Undecaprenyl phosphate => Undecaprenyl-diphospho-N-acetylmuramoyl-L-alanyl-gamma-D-glutamyl-L-lysyl-D-alanyl-D-alanine + UMP  (cytosol)
   Genes: WQ3_RS09275

7. UDP-N-acetylglucosamine-N-acetylmuramyl-(pentapeptide)pyrophosphoryl-undecaprenol N-acetylglucosamine transferase, EC 2.4.1.227
   Undecaprenyl-diphospho-N-acetylmuramoyl-L-alanyl-gamma-D-glutamyl-L-lysyl-D-alanyl-D-alanine + UDP-N-acetyl-alpha-D-glucosamine(2-) => proton + Undecaprenyl-diphospho-N-acetylmuramoyl-(N-acetylglucosamine)-L-alanyl-gamma-D-glutamyl-L-lysyl-D-alanyl-D-alanine + UDP  (cytosol)
   Genes: WQ3_RS09285

8. glutamine synthetase (uaaGgla), EC 6.3.1.2
   ATP + Ammonium + Undecaprenyl-diphospho-N-acetylmuramoyl-(N-acetylglucosamine)-L-alanyl-gamma-D-glutamyl-L-lysyl-D-alanyl-D-alanine => ADP + proton + hydrogenphosphate + Undecaprenyl-diphospho-N-acetylmuramoyl-(N-acetylglucosamine)-L-alanyl-D-isoglutaminyl-L-lysyl-D-alanyl-D-alanine  (cytosol)
   Genes: WQ3_RS14380

9. phospho-N-acetylmuramoyl-pentapeptide-transferase (meso-2,6-diaminopimelate), EC 2.7.8.13
   Undecaprenyl phosphate + UDP-N-acetylmuramoyl-L-alanyl-D-glutamyl-meso-2,6-diaminopimeloyl-D-alanyl-D-alanine => Undecaprenyl-diphospho-N-acetylmuramoyl-L-alanyl-D-glutamyl-meso-2,6-diaminopimeloyl-D-alanyl-D-alanine + UMP  (cytosol)
   Genes: WQ3_RS09275

10. UDP-N-acetylglucosamine-N-acetylmuramyl-(pentapeptide)pyrophosphoryl-undecaprenol N-acetylglucosamine transferase, EC 2.4.1.227
   UDP-N-acetyl-alpha-D-glucosamine(2-) + Undecaprenyl-diphospho-N-acetylmuramoyl-L-alanyl-D-glutamyl-meso-2,6-diaminopimeloyl-D-alanyl-D-alanine => proton + Undecaprenyl-diphospho-N-acetylmuramoyl-(N-acetylglucosamine)-L-ala-D-glu-meso-2,6-diaminopimeloyl-D-ala-D-ala + UDP  (cytosol)
   Genes: WQ3_RS09285

11. glutamine synthetase (uaagmda), EC 6.3.1.2
   ATP + Ammonium + Undecaprenyl-diphospho-N-acetylmuramoyl-(N-acetylglucosamine)-L-ala-D-glu-meso-2,6-diaminopimeloyl-D-ala-D-ala => ADP + proton + hydrogenphosphate + Undecaprenyl-diphospho-N-acetylmuramoyl-(N-acetylglucosamine)-L-alanyl-D-glutaminyl-meso-2,6-diaminopimeloyl-D-alanyl-D-alanine  (cytosol)
   Genes: WQ3_RS14380

12. Peptidoglycan subunit synthesis
   Peptidoglycan polymer (n-1 subunits) + proton + Undecaprenyl-diphospho-N-acetylmuramoyl-(N-acetylglucosamine)-L-ala-D-glu-meso-2,6-diaminopimeloyl-D-ala-D-ala => Peptidoglycan polymer (n subunits) + Carbon dioxide + Undecaprenyl diphosphate  (cytosol)
   Genes: WQ3_RS07805 or WQ3_RS12945 or WQ3_RS10100

13. undecaprenyl-diphosphatase, EC 3.6.1.27
   Water + Undecaprenyl diphosphate => proton + hydrogenphosphate + Undecaprenyl phosphate  (cytosol)
   Genes: WQ3_RS15455

14. Teichoic acid glucose substituted export
   Peptidoglycan polymer (n-1 subunits) + Prenol-45n teichoic acid-glucose substituted <=> glycerol teichoic acid (n=45), linked, glucose substituted + Undecaprenyl phosphate  (cytosol)
   Genes: (WQ3_RS14495 or WQ3_RS15685) and (WQ3_RS15690 or WQ3_RS14490)

15. Teichoic acid unsubstituted export
   Peptidoglycan polymer (n-1 subunits) + Prenol-45n teichoic acid <=> glycerol teichoic acid (n=45), linked, unsubstituted + Undecaprenyl phosphate  (cytosol)
   Genes: (WQ3_RS14490 or WQ3_RS15690) and (WQ3_RS15685 or WQ3_RS14495)

16. Polyglycerol-phosphate alpha-glucosyltransferase
   Prenol-45n teichoic acid + 45 UDPglucose <=> 45 proton + Prenol-45n teichoic acid-glucose substituted + 45 UDP  (cytosol)

17. Ethanolamine ammonia-lyase, EC 4.3.1.7
   Ethanolamine => Acetaldehyde + Ammonium  (cytosol)
   Genes: WQ3_RS12420 or WQ3_RS12415

18. glucosamine-1-phosphate N-acetyltransferase, EC 2.3.1.157
   Acetyl-CoA + D-Glucosamine 1-phosphate => N-Acetyl-D-glucosamine 1-phosphate + Coenzyme A + proton  (cytosol)
   Genes: 1169313.3.100_5_4.peg

19. glutamine synthetase (uaaAgld), EC 6.3.1.2
   ATP + Ammonium + Undecaprenyl-diphospho-N-acetylmuramoyl-(N-acetylglucosamine)-L-alanyl-D-glutamyl-L-lysyl-D-alanyl-D-alanine => ADP + proton + hydrogenphosphate + Undecaprenyl-diphospho-N-acetylmuramoyl-(N-acetylglucosamine)-L-alanyl-D-glutaminyl-L-lysyl-D-alanyl-D-alanine  (cytosol)
   Genes: WQ3_RS14380

20. Hexadecanoyl(palmitoyl)-glycerol-3-phosphate O-acyltransferase
   Glycerol 3-phosphate + fa6coa,Iso-C16:0 CoA Isohexadecanoyl-CoA <=> 1-hexadecanoyl-sn-glycerol 3-phosphate + Coenzyme A  (cytosol)
   Genes: WQ3_RS18865 and WQ3_RS12475

21. isoheptadecanoyl-UDP-glucosyltransferase (monoglucosyl)
   1,2-Diisoheptadecanoyl-sn-glycerol + UDPglucose <=> proton + Monoglucosyl-1,2 diisoheptadecanoylglycerol + UDP  (cytosol)

22. isoheptadecanoyl-UDP-glucosyltransferase (diglucosyl)
   Monoglucosyl-1,2 diisoheptadecanoylglycerol + UDPglucose <=> Diglucosyl-1,2 diisoheptadecanoylglycerol + proton + UDP  (cytosol)

23. isoheptadecanoyl-lipoteichoic acid synthesis (n=24), linked, unsubstituted, EC 2.7.8.12
   24 CDPglycerol + Diglucosyl-1,2 diisoheptadecanoylglycerol <=> 24 CMP + 24 proton + Isoheptadecanoyllipoteichoic acid (n=24), linked, unsubstituted  (cytosol)
   Genes: WQ3_RS15725

24. Isoheptadecanoyl-lipoteichoic acid synthesis n=24 linked glucose substituted
   Isoheptadecanoyllipoteichoic acid (n=24), linked, unsubstituted + 24 UDPglucose <=> 24 proton + Isoheptadecanoyllipoteichoic acid (n=24), linked, glucose substituted + 24 UDP  (cytosol)

25. Isoheptadecanoyl-lipoteichoic acid synthesis n=24 unlinked D-alanine substituted
   24 D-alanine + 24 ATP + Isoheptadecanoyllipoteichoic acid (n=24), linked, unsubstituted => 24 AMP + 24 Water + Isoheptadecanoyllipoteichoic acid (n=24), linked, D-alanine substituted + 24 Diphosphate  (cytosol)
   Genes: WQ3_RS16725

26. isoheptadecanoyl-lipoteichoic acid synthesis (n=24), linked, N-acetylglucosamine substituted, EC 2.7.8.-
   Isoheptadecanoyllipoteichoic acid (n=24), linked, unsubstituted + 24 UDP-N-acetyl-alpha-D-glucosamine(2-) <=> 24 proton + Isoheptadecanoyllipoteichoic acid (n=24), linked, N-acetyl-D-glucosamine + 24 UDP  (cytosol)
   Genes: WQ3_RS14555

27. phosphoglucosamine mutase, EC 5.4.2.10
   D-Glucosamine 1-phosphate <=> D-Glucosamine 6-phosphate  (cytosol)
   Genes: 1169313.3.1960_3.peg

28. Stearoyl-glycerol-3-phosphate O-acyltransferase
   Glycerol 3-phosphate + Stearoyl-CoA (n-C18:0CoA) => 1-octadecanoyl-sn-glycerol 3-phosphate + Coenzyme A  (cytosol)
   Genes: WQ3_RS18865 and WQ3_RS12475

29. Stearoyl-UDP-glucosyltransferase monoglucosyl
   1,2-Diacyl-sn-glycerol (dioctadecanoyl, n-C18:0) + UDPglucose => proton + Monoglucosyl-1,2 distearoylglycerol + UDP  (cytosol)

30. Stearoyl-UDP-glucosyltransferase diglucosyl
   Monoglucosyl-1,2 distearoylglycerol + UDPglucose => Diglucosyl-1,2 distearoylglycerol + proton + UDP  (cytosol)

31. stearoyl-lipoteichoic acid synthesis (n=24), linked, unsubstituted, EC 2.7.8.12
   24 CDPglycerol + Diglucosyl-1,2 distearoylglycerol <=> 24 CMP + 24 proton + Stearoyllipoteichoic acid (n=24), linked, unsubstituted  (cytosol)
   Genes: WQ3_RS15725

32. Stearoyl-lipoteichoic acsd synthesis n=24 linked glucose substituted
   Stearoyllipoteichoic acid (n=24), linked, unsubstituted + 24 UDPglucose <=> 24 proton + Stearoyllipoteichoic acid (n=24), linked, glucose substituted + 24 UDP  (cytosol)

33. Stearoyl-lipoteichoic acid synthesis n=24 unlinked D-alanine substituted
   24 D-alanine + 24 ATP + Stearoyllipoteichoic acid (n=24), linked, unsubstituted => 24 AMP + 24 Water + 24 Diphosphate + Stearoyllipoteichoic acid (n=24), linked, D-alanine substituted  (cytosol)
   Genes: WQ3_RS16725

34. stearoyl-lipoteichoic acid synthesis (n=24), linked, N-acetylglucosamine substituted, EC 2.7.8.-
   Stearoyllipoteichoic acid (n=24), linked, unsubstituted + 24 UDP-N-acetyl-alpha-D-glucosamine(2-) <=> 24 proton + Stearoyllipoteichoic acid (n=24), linked, N-acetyl-D-glucosamine + 24 UDP  (cytosol)
   Genes: WQ3_RS14555

35. Tetradecanoyl-CoA(myristoyl)-glycerol-3-phosphate O-acyltransferase
   Glycerol 3-phosphate + Tetradecanoyl-CoA (n-C14:0CoA) <=> 1-tetradecanoyl-sn-glycerol 3-phosphate + Coenzyme A  (cytosol)
   Genes: WQ3_RS18865 and WQ3_RS12475

36. DTDP-4-Dehydrorhamnose 3, 5-Epimerase, EC 5.1.3.13
   dTDP-4-dehydro-6-deoxy-alpha-D-glucose(2-) => dTDP-4-dehydro-6-deoxy-L-mannose(2-)  (cytosol)
   Genes: WQ3_RS14530

37. myristoyl-lipoteichoic acid synthesis (n=24), linked, unsubstituted, EC 2.7.8.12
   24 CDPglycerol + Diglucosyl-1,2 dimyristoylglycerol <=> 24 CMP + 24 proton + Myristoyllipoteichoic acid (n=24), linked, unsubstituted  (cytosol)
   Genes: WQ3_RS15725

38. Myristoyl-lipoteichoic acid synthesis n=24 unlinked D-alanine substituted
   24 D-alanine + 24 ATP + Myristoyllipoteichoic acid (n=24), linked, unsubstituted => 24 AMP + 24 Water + Myristoyllipoteichoic acid (n=24), linked, D-alanine substituted + 24 Diphosphate  (cytosol)
   Genes: WQ3_RS16725

39. myristoyl-lipoteichoic acid synthesis (n=24), linked, N-acetylglucosamine substituted, EC 2.7.8.-
   Myristoyllipoteichoic acid (n=24), linked, unsubstituted + 24 UDP-N-acetyl-alpha-D-glucosamine(2-) <=> 24 proton + Myristoyllipoteichoic acid (n=24), linked, N-acetyl-D-glucosamine + 24 UDP  (cytosol)
   Genes: WQ3_RS14555

40. palmitoyl-lipoteichoic acid synthesis (n=24), linked, unsubstituted, EC 2.7.8.12
   24 CDPglycerol + Diglucosyl-1,2 dipalmitoylglycerol <=> 24 CMP + 24 proton + Palmitoyllipoteichoic acid (n=24), linked, unsubstituted  (cytosol)
   Genes: WQ3_RS15725

41. Palmitoyl-lipoteichoic acid synthesis n=24 unlinked D-alanine substituted
   24 D-alanine + 24 ATP + Palmitoyllipoteichoic acid (n=24), linked, unsubstituted => 24 AMP + 24 Water + Palmitoyllipoteichoic acid (n=24), linked, D-alanine substituted + 24 Diphosphate  (cytosol)
   Genes: WQ3_RS16725

42. palmitoyl-lipoteichoic acid synthesis (n=24), linked, N-acetylglucosamine substituted, EC 2.7.8.-
   Palmitoyllipoteichoic acid (n=24), linked, unsubstituted + 24 UDP-N-acetyl-alpha-D-glucosamine(2-) <=> 24 proton + Palmitoyllipoteichoic acid (n=24), linked, N-acetyl-D-glucosamine + 24 UDP  (cytosol)
   Genes: WQ3_RS14555

43. anteisopentadecanoyl-lipoteichoic acid synthesis (n=24), linked, unsubstituted, EC 2.7.8.12
   24 CDPglycerol + Diglucosyl-1,2 dianteisopentadecanoylglycerol <=> Anteisopentadecanoyllipoteichoic acid (n=24), linked, unsubstituted + 24 CMP + 24 proton  (cytosol)
   Genes: WQ3_RS15725

44. Anteisopentadecanoyl-lipoteichoic acid synthesis n=24 unlinked D-alanine substituted
   Anteisopentadecanoyllipoteichoic acid (n=24), linked, unsubstituted + 24 D-alanine + 24 ATP => Anteisopentadecanoyllipoteichoic acid (n=24), linked, D-alanine substituted + 24 AMP + 24 Water + 24 Diphosphate  (cytosol)
   Genes: WQ3_RS16725

45. anteisopentadecanoyl-lipoteichoic acid synthesis (n=24), linked, N-acetylglucosamine substituted, EC 2.7.8.-
   Anteisopentadecanoyllipoteichoic acid (n=24), linked, unsubstituted + 24 UDP-N-acetyl-alpha-D-glucosamine(2-) <=> Anteisopentadecanoyllipoteichoic acid (n=24), linked, N-acetyl-D-glucosamine + 24 proton + 24 UDP  (cytosol)
   Genes: WQ3_RS14555

46. anteisoheptadecanoyl-lipoteichoic acid synthesis (n=24), linked, unsubstituted, EC 2.7.8.12
   24 CDPglycerol + Diglucosyl-1,2 dianteisoheptadecanoylglycerol <=> Anteisoheptadecanoyllipoteichoic acid (n=24), linked, unsubstituted + 24 CMP + 24 proton  (cytosol)
   Genes: WQ3_RS15725

47. Anteisoheptadecanoyl-lipoteichoic acid synthesis n=24 linked glucose substituted
   Anteisoheptadecanoyllipoteichoic acid (n=24), linked, unsubstituted + 24 UDPglucose <=> Anteisoheptadecanoyllipoteichoic acid (n=24), linked, glucose substituted + 24 proton + 24 UDP  (cytosol)

48. Anteisoheptadecanoyl-lipoteichoic acid synthesis n=24 unlinked D-alanine substituted
   Anteisoheptadecanoyllipoteichoic acid (n=24), linked, unsubstituted + 24 D-alanine + 24 ATP => Anteisoheptadecanoyllipoteichoic acid (n=24), linked, D-alanine substituted + 24 AMP + 24 Water + 24 Diphosphate  (cytosol)
   Genes: WQ3_RS16725

49. anteisoheptadecanoyl-lipoteichoic acid synthesis (n=24), linked, N-acetylglucosamine substituted, EC 2.7.8.-
   Anteisoheptadecanoyllipoteichoic acid (n=24), linked, unsubstituted + 24 UDP-N-acetyl-alpha-D-glucosamine(2-) <=> Anteisoheptadecanoyllipoteichoic acid (n=24), linked, N-acetyl-D-glucosamine + 24 proton + 24 UDP  (cytosol)
   Genes: WQ3_RS14555

50. isotetradecanoyl-lipoteichoic acid synthesis (n=24), linked, unsubstituted, EC 2.7.8.12
   24 CDPglycerol + Diglucosyl-1,2 diisotetradecanoylglycerol <=> 24 CMP + 24 proton + Isotetradecanoyllipoteichoic acid (n=24), linked, unsubstituted  (cytosol)
   Genes: WQ3_RS15725

51. Isotetradecanoyl-lipoteichoic acid synthesis n=24 unlinked D-alanine substituted
   24 D-alanine + 24 ATP + Isotetradecanoyllipoteichoic acid (n=24), linked, unsubstituted => 24 AMP + 24 Water + Isotetradecanoyllipoteichoic acid (n=24), linked, D-alanine substituted + 24 Diphosphate  (cytosol)
   Genes: WQ3_RS16725

52. isotetradecanoyl-lipoteichoic acid synthesis (n=24), linked, N-acetylglucosamine substituted, EC 2.7.8.-
   Isotetradecanoyllipoteichoic acid (n=24), linked, unsubstituted + 24 UDP-N-acetyl-alpha-D-glucosamine(2-) <=> 24 proton + Isotetradecanoyllipoteichoic acid (n=24), linked, N-acetyl-D-glucosamine + 24 UDP  (cytosol)
   Genes: WQ3_RS14555

53. isopentadecanoyl-lipoteichoic acid synthesis (n=24), linked, unsubstituted, EC 2.7.8.12
   24 CDPglycerol + Diglucosyl-1,2 diisopentadecanoylglycerol <=> 24 CMP + 24 proton + Isopentadecanoyllipoteichoic acid (n=24), linked, unsubstituted  (cytosol)
   Genes: WQ3_RS15725

54. Isopentadecanoyl-lipoteichoic acid synthesis n=24 unlinked D-alanine substituted
   24 D-alanine + 24 ATP + Isopentadecanoyllipoteichoic acid (n=24), linked, unsubstituted => 24 AMP + 24 Water + Isopentadecanoyllipoteichoic acid (n=24), linked, D-alanine substituted + 24 Diphosphate  (cytosol)
   Genes: WQ3_RS16725

55. isopentadecanoyl-lipoteichoic acid synthesis (n=24), linked, N-acetylglucosamine substituted, EC 2.7.8.-
   Isopentadecanoyllipoteichoic acid (n=24), linked, unsubstituted + 24 UDP-N-acetyl-alpha-D-glucosamine(2-) <=> 24 proton + Isopentadecanoyllipoteichoic acid (n=24), linked, N-acetyl-D-glucosamine + 24 UDP  (cytosol)
   Genes: WQ3_RS14555

56. isohexadecanoyl-lipoteichoic acid synthesis (n=24), linked, unsubstituted, EC 2.7.8.12
   24 CDPglycerol + Diglucosyl-1,2 diisohexadecanoylglycerol <=> 24 CMP + 24 proton + Isohexadecanoyllipoteichoic acid (n=24), linked, unsubstituted  (cytosol)
   Genes: WQ3_RS15725

57. Isohexadecanoyl-lipoteichoic acid synthesis n=24 unlinked D-alanine substituted
   24 D-alanine + 24 ATP + Isohexadecanoyllipoteichoic acid (n=24), linked, unsubstituted => 24 AMP + 24 Water + Isohexadecanoyllipoteichoic acid (n=24), linked, D-alanine substituted + 24 Diphosphate  (cytosol)
   Genes: WQ3_RS16725

58. isohexadecanoyl-lipoteichoic acid synthesis (n=24), linked, N-acetylglucosamine substituted, EC 2.7.8.-
   Isohexadecanoyllipoteichoic acid (n=24), linked, unsubstituted + 24 UDP-N-acetyl-alpha-D-glucosamine(2-) <=> 24 proton + Isohexadecanoyllipoteichoic acid (n=24), linked, N-acetyl-D-glucosamine + 24 UDP  (cytosol)
   Genes: WQ3_RS14555

59. UDP-N-acetylenolpyruvoylglucosamine reductase, EC 1.1.1.158
   proton + Nicotinamide adenine dinucleotide phosphate - reduced + UDP-N-acetyl-3-O-(1-carboxyvinyl)-D-glucosamine => Nicotinamide adenine dinucleotide phosphate + UDP-N-acetylmuramate  (cytosol)
   Genes: WQ3_RS16670

60. UDP-N-acetylmuramoyl-L-alanine synthetase, EC 6.3.2.8
   L-alanine + ATP + UDP-N-acetylmuramate => ADP + proton + hydrogenphosphate + UDP-N-acetylmuramoyl-L-alanine  (cytosol)
   Genes: WQ3_RS13750

61. UDP-N-acetylmuramoyl-L-alanyl-D-glutamate synthetase, EC 6.3.2.9
   ATP + D-Glutamate + UDP-N-acetylmuramoyl-L-alanine => ADP + proton + hydrogenphosphate + UDP-N-acetylmuramoyl-L-alanyl-D-glutamate  (cytosol)
   Genes: WQ3_RS09280

62. UDP-N-acetylmuramoyl-L-alanyl-D-glutamyl-meso-2,6-diaminopimelate synthetase, EC 6.3.2.13
   meso-2,6-Diaminoheptanedioate + ATP + UDP-N-acetylmuramoyl-L-alanyl-D-glutamate => ADP + proton + hydrogenphosphate + UDP-N-acetylmuramoyl-L-alanyl-D-gamma-glutamyl-meso-2,6-diaminopimelate  (cytosol)

63. UDP-N-acetylmuramoyl-L-alanyl-D-glutamyl-meso-2,6-diaminopimeloyl-D-alanyl-D-alanine synthetase, EC 6.3.2.15
   D-Alanyl-D-alanine + ATP + UDP-N-acetylmuramoyl-L-alanyl-D-gamma-glutamyl-meso-2,6-diaminopimelate => ADP + proton + hydrogenphosphate + UDP-N-acetylmuramoyl-L-alanyl-D-glutamyl-meso-2,6-diaminopimeloyl-D-alanyl-D-alanine  (cytosol)

64. Undecaprenyl diphosphate synthase, EC 2.5.1.31
   Farnesyl diphosphate + 8 Isopentenyl diphosphate => 8 Diphosphate + Undecaprenyl diphosphate  (cytosol)
   Genes: WQ3_RS15735

Subsystem: Cell wall biosynthesis